Transport, periplasmatic in Escherichia coli P0304799 3 (part 4 of 6)
Subsystem of AGORA2 Escherichia coli P0304799 3, a genome-scale metabolic model of Escherichia coli P0304799 3, version 2.01. It holds 1142 reactions.

reaction | equation | compartment | EC | gene rule | PMID
GLYASPabcpp: Glycyl-L-aspartate transport via ABC system, periplasmatic | ATP [cytosol] + Glycyl-L-aspartate [periplasm] + Water [cytosol] => ADP [cytosol] + Glycyl-L-aspartate [cytosol] + proton [cytosol] + hydrogenphosphate [cytosol] | several | - | - | -
GLYBtex: glycine betaine diffusion extracellular to periplasm | glycine betaine [extracellular space] <=> glycine betaine [periplasm] | several | - | - | -
GLYBabcpp: Glycine betaine transport via ABC system, periplasmatic | ATP [cytosol] + glycine betaine [periplasm] + Water [cytosol] => ADP [cytosol] + glycine betaine [cytosol] + proton [cytosol] + hydrogenphosphate [cytosol] | several | - | - | -
GLYBt2rpp: Glycine betaine transport via proton symport, reversible, periplasmatic | glycine betaine [periplasm] + proton [periplasm] <=> glycine betaine [cytosol] + proton [cytosol] | several | - | - | -
GLYC3Ptex: Glycerol 3-phosphate diffusion extracellular to periplasm | Glycerol 3-phosphate [extracellular space] <=> Glycerol 3-phosphate [periplasm] | several | - | - | -
GLYC3Pabcpp: sn-Glycerol 3-phosphate transport via ABC system, periplasmatic | ATP [cytosol] + Glycerol 3-phosphate [periplasm] + Water [cytosol] => ADP [cytosol] + Glycerol 3-phosphate [cytosol] + proton [cytosol] + hydrogenphosphate [cytosol] | several | 3.6.3.20 | - | -
GLYC3Ptipp: glycerol-3-phosphate transport in via proton symport irreversible, periplasmatic | Glycerol 3-phosphate [periplasm] + proton [periplasm] => Glycerol 3-phosphate [cytosol] + proton [cytosol] | several | - | - | -
GLYCLTtex: glycolate diffusion extracellular to periplasm | glycolate [extracellular space] <=> glycolate [periplasm] | several | - | - | -
GLYCLTt2rpp: glycolate transport via proton symport, reversible, periplasmatic | glycolate [periplasm] + proton [periplasm] <=> glycolate [cytosol] + proton [cytosol] | several | - | - | -
GLYCYStex: Gly-Cys diffusion extracellular to periplasm | Gly-Cys [extracellular space] <=> Gly-Cys [periplasm] | several | - | - | -
GLYCYSabcpp: Gly-Cys ABC transporter, periplasmatic | ATP [cytosol] + Gly-Cys [periplasm] + Water [cytosol] => ADP [cytosol] + Gly-Cys [cytosol] + proton [cytosol] + hydrogenphosphate [cytosol] | several | - | - | -
GLYCtex: Glycerol diffusion extracellular to periplasm | Glycerol [extracellular space] <=> Glycerol [periplasm] | several | - | - | -
GLYCtpp: Glycerol Transport via Channel, periplasmatic | Glycerol [cytosol] <=> Glycerol [periplasm] | several | - | - | -
GLYGLNtex: Glycyl-L-glutamine diffusion extracellular to periplasm | Glycyl-L-glutamine [extracellular space] <=> Glycyl-L-glutamine [periplasm] | several | - | - | -
GLYGLNabcpp: Glycyl-L-glutamine transport via ABC system, periplasmatic | ATP [cytosol] + Glycyl-L-glutamine [periplasm] + Water [cytosol] => ADP [cytosol] + Glycyl-L-glutamine [cytosol] + proton [cytosol] + hydrogenphosphate [cytosol] | several | - | - | -
GLYGLUtex: Glycyl-L-glutamate diffusion extracellular to periplasm | Glycyl-L-glutamate [extracellular space] <=> Glycyl-L-glutamate [periplasm] | several | - | - | -
GLYGLUabcpp: Glycyl-L-glutamate transport via ABC system, periplasmatic | ATP [cytosol] + Glycyl-L-glutamate [periplasm] + Water [cytosol] => ADP [cytosol] + Glycyl-L-glutamate [cytosol] + proton [cytosol] + hydrogenphosphate [cytosol] | several | - | - | -
GLYLEUtex: Glycylleucine diffusion extracellular to periplasm | Glycylleucine [extracellular space] <=> Glycylleucine [periplasm] | several | - | - | -
GLYLEUPEPT1tcpp: Transport of Glycylleucine by the Apical Pept1 Amino Acid Transporters, periplasmatic | Glycylleucine [periplasm] + proton [periplasm] => Glycylleucine [cytosol] + proton [cytosol] | several | - | - | -
GLYMETtex: Glycyl-L-methionine diffusion extracellular to periplasm | Glycyl-L-methionine [extracellular space] <=> Glycyl-L-methionine [periplasm] | several | - | - | -
GLYMETabcpp: Glycyl-L-methionine transport via ABC system, periplasmatic | ATP [cytosol] + Glycyl-L-methionine [periplasm] + Water [cytosol] => ADP [cytosol] + Glycyl-L-methionine [cytosol] + proton [cytosol] + hydrogenphosphate [cytosol] | several | - | - | -
GLYPHEtex: Glycylphenylalanine diffusion extracellular to periplasm | Glycylphenylalanine [extracellular space] <=> Glycylphenylalanine [periplasm] | several | - | - | -
GLYPHEabcpp: Glycyl-L-phenylalanine transport via ABC system, periplasmatic | ATP [cytosol] + Glycylphenylalanine [periplasm] + Water [cytosol] => ADP [cytosol] + Glycylphenylalanine [cytosol] + proton [cytosol] + hydrogenphosphate [cytosol] | several | - | - | -
GLYPROtex: Glycylproline diffusion extracellular to periplasm | Glycylproline [extracellular space] <=> Glycylproline [periplasm] | several | - | - | -
GLYPROabcpp: Glycyl-L-proline transport via ABC system, periplasmatic | ATP [cytosol] + Glycylproline [periplasm] + Water [cytosol] => ADP [cytosol] + Glycylproline [cytosol] + proton [cytosol] + hydrogenphosphate [cytosol] | several | - | - | -
GLYTYRtex: Glycyl-L-tyrosine diffusion extracellular to periplasm | Glycyl-L-tyrosine [extracellular space] <=> Glycyl-L-tyrosine [periplasm] | several | - | - | -
GLYTYRabcpp: Glycyl-L-tyrosine transport via ABC system, periplasmatic | ATP [cytosol] + Glycyl-L-tyrosine [periplasm] + Water [cytosol] => ADP [cytosol] + Glycyl-L-tyrosine [cytosol] + proton [cytosol] + hydrogenphosphate [cytosol] | several | - | - | -
GLYtex: Glycine diffusion extracellular to periplasm | Glycine [extracellular space] <=> Glycine [periplasm] | several | - | - | -
GLYt2rpp: Glycine Reversible Transport via Proton Symport, periplasmatic | Glycine [periplasm] + proton [periplasm] <=> Glycine [cytosol] + proton [cytosol] | several | - | - | -
GMFL_GLCtex: Gemfibrozil 1-O-Beta-Glucuronide diffusion extracellular to periplasm | Gemfibrozil 1-O-Beta-Glucuronide [extracellular space] <=> Gemfibrozil 1-O-Beta-Glucuronide [periplasm] | several | - | - | -
GMFL_GLCt2pp: Glucuronate transport in via proton symport Gemfibrozil 1-O-Beta-Glucuronide, periplasmatic | Gemfibrozil 1-O-Beta-Glucuronide [periplasm] + proton [periplasm] => Gemfibrozil 1-O-Beta-Glucuronide [cytosol] + proton [cytosol] | several | - | - | -
GMFL_MIII_GLCtex: M3 Glucuronide diffusion extracellular to periplasm | M3 Glucuronide [extracellular space] <=> M3 Glucuronide [periplasm] | several | - | - | -
GMFL_MIII_GLCt2pp: Glucuronate transport in via proton symport M3 Glucuronide, periplasmatic | M3 Glucuronide [periplasm] + proton [periplasm] => M3 Glucuronide [cytosol] + proton [cytosol] | several | - | - | -
GMFL_MIIItepp: beta-glucuronidase reaction product export Gemfibrozil M3 (Benzoic Acid Metabolite), periplasmatic | Gemfibrozil M3 (Benzoic Acid Metabolite) [cytosol] => Gemfibrozil M3 (Benzoic Acid Metabolite) [periplasm] | several | - | - | -
GMFL_MIIItex: Gemfibrozil M3 (Benzoic Acid Metabolite) diffusion extracellular to periplasm | Gemfibrozil M3 (Benzoic Acid Metabolite) [extracellular space] <=> Gemfibrozil M3 (Benzoic Acid Metabolite) [periplasm] | several | - | - | -
GMFL_MII_GLCtex: M2 Glucuronide diffusion extracellular to periplasm | M2 Glucuronide [extracellular space] <=> M2 Glucuronide [periplasm] | several | - | - | -
GMFL_MII_GLCt2pp: Glucuronate transport in via proton symport M2 Glucuronide, periplasmatic | M2 Glucuronide [periplasm] + proton [periplasm] => M2 Glucuronide [cytosol] + proton [cytosol] | several | - | - | -
GMFL_MIItepp: beta-glucuronidase reaction product export Gemfibrozil M2 (Benzyl Alcohol Metabolite), periplasmatic | Gemfibrozil M2 (Benzyl Alcohol Metabolite) [cytosol] => Gemfibrozil M2 (Benzyl Alcohol Metabolite) [periplasm] | several | - | - | -
GMFL_MIItex: Gemfibrozil M2 (Benzyl Alcohol Metabolite) diffusion extracellular to periplasm | Gemfibrozil M2 (Benzyl Alcohol Metabolite) [extracellular space] <=> Gemfibrozil M2 (Benzyl Alcohol Metabolite) [periplasm] | several | - | - | -
GMFL_MI_GLCtex: M1 Glucuronide diffusion extracellular to periplasm | M1 Glucuronide [extracellular space] <=> M1 Glucuronide [periplasm] | several | - | - | -
GMFL_MI_GLCt2pp: Glucuronate transport in via proton symport M1 Glucuronide, periplasmatic | M1 Glucuronide [periplasm] + proton [periplasm] => M1 Glucuronide [cytosol] + proton [cytosol] | several | - | - | -
GMFL_MItepp: beta-glucuronidase reaction product export Gemfibrozil M1 (4-Ring Hydroxylated Metabolite), periplasmatic | Gemfibrozil M1 (4-Ring Hydroxylated Metabolite) [cytosol] => Gemfibrozil M1 (4-Ring Hydroxylated Metabolite) [periplasm] | several | - | - | -
GMFL_MItex: Gemfibrozil M1 (4-Ring Hydroxylated Metabolite) diffusion extracellular to periplasm | Gemfibrozil M1 (4-Ring Hydroxylated Metabolite) [extracellular space] <=> Gemfibrozil M1 (4-Ring Hydroxylated Metabolite) [periplasm] | several | - | - | -
GMFLtepp: beta-glucuronidase reaction product export Gemfibrozil, periplasmatic | Gemfibrozil [cytosol] => Gemfibrozil [periplasm] | several | - | - | -
GMFLtex: Gemfibrozil diffusion extracellular to periplasm | Gemfibrozil [extracellular space] <=> Gemfibrozil [periplasm] | several | - | - | -
GSNtex: Guanosine diffusion extracellular to periplasm | Guanosine [extracellular space] <=> Guanosine [periplasm] | several | - | - | -
GSNt2rpp: Guanosine Transport in via Proton Symport Reversible, periplasmatic | Guanosine [periplasm] + proton [periplasm] <=> Guanosine [cytosol] + proton [cytosol] | several | - | - | -
GTACMPtex: glucuronide-thiomethyl-acetaminophen conjugate diffusion extracellular to periplasm | glucuronide-thiomethyl-acetaminophen conjugate [extracellular space] <=> glucuronide-thiomethyl-acetaminophen conjugate [periplasm] | several | - | - | -
GTACMPt2pp: Glucuronate transport in via proton symport glucuronide-thiomethyl-acetaminophen conjugate, periplasmatic | glucuronide-thiomethyl-acetaminophen conjugate [periplasm] + proton [periplasm] => glucuronide-thiomethyl-acetaminophen conjugate [cytosol] + proton [cytosol] | several | - | - | -
H2Otex: Water diffusion extracellular to periplasm | Water [extracellular space] <=> Water [periplasm] | several | - | - | -
H2Otpp: H2O Transport via Diffusion, periplasmatic | Water [periplasm] <=> Water [cytosol] | several | - | - | -
H2tdpp: hydrogen transport, periplasmatic | Hydrogen [cytosol] <=> Hydrogen [periplasm] | several | - | - | -
H2tex: Hydrogen diffusion extracellular to periplasm | Hydrogen [extracellular space] <=> Hydrogen [periplasm] | several | - | - | -
HDCAtex: Hexadecanoate (n-C16:0) diffusion extracellular to periplasm | Hexadecanoate (n-C16:0) [extracellular space] <=> Hexadecanoate (n-C16:0) [periplasm] | several | - | - | -
HDCAt2pp: Hexadecanoate transport via proton symport, periplasmatic | proton [periplasm] + Hexadecanoate (n-C16:0) [periplasm] => proton [cytosol] + Hexadecanoate (n-C16:0) [cytosol] | several | - | - | -
HEXStex: hexanesulfonate diffusion extracellular to periplasm | hexanesulfonate [extracellular space] <=> hexanesulfonate [periplasm] | several | - | - | -
HEXSabcpp: hexanesulfonate transport via ABC system, periplasmatic | ATP [cytosol] + Water [cytosol] + hexanesulfonate [periplasm] => ADP [cytosol] + proton [cytosol] + hexanesulfonate [cytosol] + hydrogenphosphate [cytosol] | several | - | - | -
HG2abcpp: Mercury (Hg+2) ABC transporter, periplasmatic | ATP [cytosol] + Water [cytosol] + Hg2+ [cytosol] => ADP [cytosol] + proton [cytosol] + Hg2+ [periplasm] + hydrogenphosphate [cytosol] | several | - | - | -
HG2tex: Hg2+ diffusion extracellular to periplasm | Hg2+ [extracellular space] <=> Hg2+ [periplasm] | several | - | - | -
HIS_Ltex: L-histidine diffusion extracellular to periplasm | L-histidine [extracellular space] <=> L-histidine [periplasm] | several | - | - | -
HISCAT1pp: Transport of L-Histidine by Y+ Transporter, periplasmatic | L-histidine [cytosol] <=> L-histidine [periplasm] | several | - | - | -
HISabcpp: L-histidine transport via ABC system, periplasmatic | ATP [cytosol] + Water [cytosol] + L-histidine [periplasm] => ADP [cytosol] + proton [cytosol] + L-histidine [cytosol] + hydrogenphosphate [cytosol] | several | 3.6.3.21 | - | -
HISt2pp: L histidine transport in via proton symport, periplasmatic | proton [periplasm] + L-histidine [periplasm] => proton [cytosol] + L-histidine [cytosol] | several | - | - | -
HST_37_DIGLCtex: Hesperetin 3,7-Diglucuronide diffusion extracellular to periplasm | Hesperetin 3,7-Diglucuronide [extracellular space] <=> Hesperetin 3,7-Diglucuronide [periplasm] | several | - | - | -
HST_37_DIGLCt2pp: Glucuronate transport in via proton symport Hesperetin 3 7-Diglucuronide, periplasmatic | proton [periplasm] + Hesperetin 3,7-Diglucuronide [periplasm] => proton [cytosol] + Hesperetin 3,7-Diglucuronide [cytosol] | several | - | - | -
HST_3GLC_7Stex: Hesperetin 3-O-Glucuronide 7-Sulfate diffusion extracellular to periplasm | Hesperetin 3-O-Glucuronide 7-Sulfate [extracellular space] <=> Hesperetin 3-O-Glucuronide 7-Sulfate [periplasm] | several | - | - | -
HST_3GLC_7St2pp: Glucuronate transport in via proton symport Hesperetin 3-O-Glucuronide 7-Sulfate, periplasmatic | proton [periplasm] + Hesperetin 3-O-Glucuronide 7-Sulfate [periplasm] => proton [cytosol] + Hesperetin 3-O-Glucuronide 7-Sulfate [cytosol] | several | - | - | -
HST_3_GLCtex: Hesperetin 3-O-Glucuronide (Aglycone Of Hesperidin) diffusion extracellular to periplasm | Hesperetin 3-O-Glucuronide (Aglycone Of Hesperidin) [extracellular space] <=> Hesperetin 3-O-Glucuronide (Aglycone Of Hesperidin) [periplasm] | several | - | - | -
HST_3_GLCt2pp: Glucuronate transport in via proton symport Hesperetin 3-O-Glucuronide (Aglycone Of Hesperidin), periplasmatic | proton [periplasm] + Hesperetin 3-O-Glucuronide (Aglycone Of Hesperidin) [periplasm] => proton [cytosol] + Hesperetin 3-O-Glucuronide (Aglycone Of Hesperidin) [cytosol] | several | - | - | -
HST_3_GLCtepp: beta-glucuronidase reaction product export Hesperetin 3-O-Glucuronide (Aglycone Of Hesperidin), periplasmatic | Hesperetin 3-O-Glucuronide (Aglycone Of Hesperidin) [cytosol] => Hesperetin 3-O-Glucuronide (Aglycone Of Hesperidin) [periplasm] | several | - | - | -
HST_3_Stepp: beta-glucuronidase reaction product export Hesperetin 3-O-Sulfate, periplasmatic | Hesperetin 3-O-Sulfate [cytosol] => Hesperetin 3-O-Sulfate [periplasm] | several | - | - | -
HST_3_Stex: Hesperetin 3-O-Sulfate diffusion extracellular to periplasm | Hesperetin 3-O-Sulfate [extracellular space] <=> Hesperetin 3-O-Sulfate [periplasm] | several | - | - | -
HST_7GLC_3Stex: Hesperetin 7-O-Glucuronide 3-Sulfate diffusion extracellular to periplasm | Hesperetin 7-O-Glucuronide 3-Sulfate [extracellular space] <=> Hesperetin 7-O-Glucuronide 3-Sulfate [periplasm] | several | - | - | -
HST_7GLC_3St2pp: Glucuronate transport in via proton symport Hesperetin 7-O-Glucuronide 3-Sulfate, periplasmatic | proton [periplasm] + Hesperetin 7-O-Glucuronide 3-Sulfate [periplasm] => proton [cytosol] + Hesperetin 7-O-Glucuronide 3-Sulfate [cytosol] | several | - | - | -
HST_7_GLCtex: Hesperetin 7-O-Glucuronide (Aglycone Of Hesperidin) diffusion extracellular to periplasm | Hesperetin 7-O-Glucuronide (Aglycone Of Hesperidin) [extracellular space] <=> Hesperetin 7-O-Glucuronide (Aglycone Of Hesperidin) [periplasm] | several | - | - | -
HST_7_GLCt2pp: Glucuronate transport in via proton symport Hesperetin 7-O-Glucuronide (Aglycone Of Hesperidin), periplasmatic | proton [periplasm] + Hesperetin 7-O-Glucuronide (Aglycone Of Hesperidin) [periplasm] => proton [cytosol] + Hesperetin 7-O-Glucuronide (Aglycone Of Hesperidin) [cytosol] | several | - | - | -
HST_7_GLCtepp: beta-glucuronidase reaction product export Hesperetin 7-O-Glucuronide (Aglycone Of Hesperidin), periplasmatic | Hesperetin 7-O-Glucuronide (Aglycone Of Hesperidin) [cytosol] => Hesperetin 7-O-Glucuronide (Aglycone Of Hesperidin) [periplasm] | several | - | - | -
HST_7_Stepp: beta-glucuronidase reaction product export Hesperetin 7-O-Sulfate, periplasmatic | Hesperetin 7-O-Sulfate [cytosol] => Hesperetin 7-O-Sulfate [periplasm] | several | - | - | -
HST_7_Stex: Hesperetin 7-O-Sulfate diffusion extracellular to periplasm | Hesperetin 7-O-Sulfate [extracellular space] <=> Hesperetin 7-O-Sulfate [periplasm] | several | - | - | -
HSTtepp: beta-glucuronidase reaction product export Hesperetin, periplasmatic | Hesperetin [cytosol] => Hesperetin [periplasm] | several | - | - | -
HSTtex: Hesperetin diffusion extracellular to periplasm | Hesperetin [extracellular space] <=> Hesperetin [periplasm] | several | - | - | -
HXANtex: Hypoxanthine diffusion extracellular to periplasm | Hypoxanthine [extracellular space] <=> Hypoxanthine [periplasm] | several | - | - | -
HYXNtipp: Hypoxanthine transport irreversible, periplasmatic | Hypoxanthine [periplasm] => Hypoxanthine [cytosol] | several | - | - | -
Htex: proton diffusion extracellular to periplasm | proton [extracellular space] <=> proton [periplasm] | several | - | - | -
IBUPGLUCtex: ibuprofen acyl glucuronide diffusion extracellular to periplasm | ibuprofen acyl glucuronide [extracellular space] <=> ibuprofen acyl glucuronide [periplasm] | several | - | - | -
IBUPGLUCt2pp: Glucuronate transport in via proton symport ibuprofen acyl glucuronide, periplasmatic | proton [periplasm] + ibuprofen acyl glucuronide [periplasm] => proton [cytosol] + ibuprofen acyl glucuronide [cytosol] | several | - | - | -
IBUP_Stepp: beta-glucuronidase reaction product export ibuprofen-S, periplasmatic | ibuprofen-S [cytosol] => ibuprofen-S [periplasm] | several | - | - | -
IBUP_Stex: ibuprofen-S diffusion extracellular to periplasm | ibuprofen-S [extracellular space] <=> ibuprofen-S [periplasm] | several | - | - | -
IDON_Ltex: L-Idonate diffusion extracellular to periplasm | L-Idonate [extracellular space] <=> L-Idonate [periplasm] | several | - | - | -
IDONt2rpp: L-idonate transport via proton symport, reversible, periplasmatic | proton [periplasm] + L-Idonate [periplasm] <=> proton [cytosol] + L-Idonate [cytosol] | several | 3.6.3 | - | -
ILE_Ltex: L-isoleucine diffusion extracellular to periplasm | L-isoleucine [extracellular space] <=> L-isoleucine [periplasm] | several | - | - | -
ILEabcpp: L-isoleucine transport via ABC system, periplasmatic | ATP [cytosol] + Water [cytosol] + L-isoleucine [periplasm] => ADP [cytosol] + proton [cytosol] + L-isoleucine [cytosol] + hydrogenphosphate [cytosol] | several | - | - | -
ILEt2rpp: L-isoleucine reversible transport via proton symport, periplasmatic | proton [periplasm] + L-isoleucine [periplasm] <=> proton [cytosol] + L-isoleucine [cytosol] | several | - | - | -
IMN_GLCtex: Indomethacin Glucuronide diffusion extracellular to periplasm | Indomethacin Glucuronide [extracellular space] <=> Indomethacin Glucuronide [periplasm] | several | - | - | -
IMN_GLCt2pp: Glucuronate transport in via proton symport Indomethacin Glucuronide, periplasmatic | proton [periplasm] + Indomethacin Glucuronide [periplasm] => proton [cytosol] + Indomethacin Glucuronide [cytosol] | several | - | - | -
IMNtepp: beta-glucuronidase reaction product export Indomethacin, periplasmatic | Indomethacin [cytosol] => Indomethacin [periplasm] | several | - | - | -
IMNtex: Indomethacin diffusion extracellular to periplasm | Indomethacin [extracellular space] <=> Indomethacin [periplasm] | several | - | - | -
IND3ACtex: indole-3-acetate diffusion extracellular to periplasm | indole-3-acetate [extracellular space] <=> indole-3-acetate [periplasm] | several | - | - | -
IND3ACt2rpp: Indole-3-acetate transport in via proton symport reversible, periplasmatic | proton [periplasm] + indole-3-acetate [periplasm] <=> proton [cytosol] + indole-3-acetate [cytosol] | several | - | - | -
INDOLEtex: Indole diffusion extracellular to periplasm | Indole [extracellular space] <=> Indole [periplasm] | several | - | - | -
INDOLEt2rpp: Indole transport via proton symport, reversible, periplasmatic | proton [periplasm] + Indole [periplasm] <=> proton [cytosol] + Indole [cytosol] | several | - | - | -
INStex: Inosine diffusion extracellular to periplasm | Inosine [extracellular space] <=> Inosine [periplasm] | several | - | - | -
INSt2pp: Inosine Transport in via Proton Symport, Reversible, periplasmatic | proton [periplasm] + Inosine [periplasm] <=> proton [cytosol] + Inosine [cytosol] | several | - | - | -
INV_M1tex: Indanyl Glucuronide M1 diffusion extracellular to periplasm | Indanyl Glucuronide M1 [extracellular space] <=> Indanyl Glucuronide M1 [periplasm] | several | - | - | -
INV_M1t2pp: Glucuronate transport in via proton symport Indanyl Glucuronide M1, periplasmatic | proton [periplasm] + Indanyl Glucuronide M1 [periplasm] => proton [cytosol] + Indanyl Glucuronide M1 [cytosol] | several | - | - | -
INVtepp: beta-glucuronidase reaction product export Indinavir, periplasmatic | Indinavir [cytosol] => Indinavir [periplasm] | several | - | - | -
INVtex: Indinavir diffusion extracellular to periplasm | Indinavir [extracellular space] <=> Indinavir [periplasm] | several | - | - | -
ISETACtex: Isethionic acid diffusion extracellular to periplasm | Isethionic acid [extracellular space] <=> Isethionic acid [periplasm] | several | - | - | -
ISETACabcpp: isethionate transport via ABC system, periplasmatic | ATP [cytosol] + Water [cytosol] + Isethionic acid [periplasm] => ADP [cytosol] + proton [cytosol] + Isethionic acid [cytosol] + hydrogenphosphate [cytosol] | several | - | - | -
ISNZDtex: Isoniazid diffusion extracellular to periplasm | Isoniazid [extracellular space] <=> Isoniazid [periplasm] | several | - | - | -
ISNZDppp: Isoniazid permease, periplasmatic | Isoniazid [periplasm] <=> Isoniazid [cytosol] | several | - | - | -
ISOSORBIDE_5MN_GLCtex: Isosorbide 5-Mononitrate 2-Beta-D-Glucuronide diffusion extracellular to periplasm | Isosorbide 5-Mononitrate 2-Beta-D-Glucuronide [extracellular space] <=> Isosorbide 5-Mononitrate 2-Beta-D-Glucuronide [periplasm] | several | - | - | -
ISOSORBIDE_5MN_GLCt2pp: Glucuronate transport in via proton symport Isosorbide 5-Mononitrate 2-Beta-D-Glucuronide, periplasmatic | proton [periplasm] + Isosorbide 5-Mononitrate 2-Beta-D-Glucuronide [periplasm] => proton [cytosol] + Isosorbide 5-Mononitrate 2-Beta-D-Glucuronide [cytosol] | several | - | - | -
ISOSORBIDE_5MNtepp: beta-glucuronidase reaction product export Isosorbide 5-Mononitrate, periplasmatic | Isosorbide 5-Mononitrate [cytosol] => Isosorbide 5-Mononitrate [periplasm] | several | - | - | -
ISOSORBIDE_5MNtex: Isosorbide 5-Mononitrate  diffusion extracellular to periplasm | Isosorbide 5-Mononitrate [extracellular space] <=> Isosorbide 5-Mononitrate [periplasm] | several | - | - | -
KPROFEN_GLCtex: Ketoprofen Glucuronide diffusion extracellular to periplasm | Ketoprofen Glucuronide [extracellular space] <=> Ketoprofen Glucuronide [periplasm] | several | - | - | -
KPROFEN_GLCt2pp: Glucuronate transport in via proton symport Ketoprofen Glucuronide, periplasmatic | proton [periplasm] + Ketoprofen Glucuronide [periplasm] => proton [cytosol] + Ketoprofen Glucuronide [cytosol] | several | - | - | -
KPROFENtepp: beta-glucuronidase reaction product export Ketoprofen (2-(3-Benzoylphenyl)Propionic Acid), periplasmatic | Ketoprofen (2-(3-Benzoylphenyl)Propionic Acid) [cytosol] => Ketoprofen (2-(3-Benzoylphenyl)Propionic Acid) [periplasm] | several | - | - | -
KPROFENtex: Ketoprofen (2-(3-Benzoylphenyl)Propionic Acid) diffusion extracellular to periplasm | Ketoprofen (2-(3-Benzoylphenyl)Propionic Acid) [extracellular space] <=> Ketoprofen (2-(3-Benzoylphenyl)Propionic Acid) [periplasm] | several | - | - | -
Ktex: potassium diffusion extracellular to periplasm | potassium [extracellular space] <=> potassium [periplasm] | several | - | - | -
Kt1rpp: potassium transport via uniport reversible (facilitated diffusion), periplasmatic | potassium [periplasm] <=> potassium [cytosol] | several | - | - | -
Kt3pp: potassium proton antiporter irreversible, periplasmatic | proton [periplasm] + potassium [cytosol] => proton [cytosol] + potassium [periplasm] | several | - | - | -
LACTLtex: Lactulose diffusion extracellular to periplasm | Lactulose [extracellular space] <=> Lactulose [periplasm] | several | - | - | -
LACTLtpp: Lactulose transport via proton symport, periplasmatic | proton [periplasm] + Lactulose [periplasm] <=> proton [cytosol] + Lactulose [cytosol] | several | - | - | -
LAC_Dtex: D-lactate diffusion extracellular to periplasm | D-lactate [extracellular space] <=> D-lactate [periplasm] | several | - | - | -
D_LACt2pp: D-Lactate Transport via Proton Symport, periplasmatic | proton [periplasm] + D-lactate [periplasm] <=> proton [cytosol] + D-lactate [cytosol] | several | - | - | -
LAC_Ltex: L-lactate diffusion extracellular to periplasm | L-lactate [extracellular space] <=> L-lactate [periplasm] | several | - | - | -
L_LACt2rpp: L-Lactate Reversible Transport via Proton Symport, periplasmatic | proton [periplasm] + L-lactate [periplasm] <=> proton [cytosol] + L-lactate [cytosol] | several | - | - | -
LCTStex: Lactose diffusion extracellular to periplasm | Lactose [extracellular space] <=> Lactose [periplasm] | several | - | - | -
LCTSabcpp: lactose transport via ABC system (import), periplasmatic | ATP [cytosol] + Water [cytosol] + Lactose [periplasm] => ADP [cytosol] + proton [cytosol] + Lactose [cytosol] + hydrogenphosphate [cytosol] | several | - | - | -
LCTStpp: Lactose transport via proton symport, periplasmatic | proton [periplasm] + Lactose [periplasm] <=> proton [cytosol] + Lactose [cytosol] | several | - | - | -
LCYSTtex: L-cysteate(1-) diffusion extracellular to periplasm | L-cysteate(1-) [extracellular space] <=> L-cysteate(1-) [periplasm] | several | - | - | -
LCYSTabcpp: L-cysteate transport via ABC system, periplasmatic | L-cysteate(1-) [periplasm] + ATP [cytosol] + Water [cytosol] => L-cysteate(1-) [cytosol] + ADP [cytosol] + proton [cytosol] + hydrogenphosphate [cytosol] | several | - | - | -
LEU_Ltex: L-leucine diffusion extracellular to periplasm | L-leucine [extracellular space] <=> L-leucine [periplasm] | several | - | - | -
LEUabcpp: L-leucine transport via ABC system, periplasmatic | ATP [cytosol] + Water [cytosol] + L-leucine [periplasm] => ADP [cytosol] + proton [cytosol] + L-leucine [cytosol] + hydrogenphosphate [cytosol] | several | - | - | -
LEUt2rpp: L-leucine reversible transport via proton symport, periplasmatic | proton [periplasm] + L-leucine [periplasm] <=> proton [cytosol] + L-leucine [cytosol] | several | - | - | -
LST4EXPtepp: beta-glucuronidase reaction product export Losartan-E3174/ losartan-M6, periplasmatic | Losartan-E3174/ losartan-M6 [cytosol] => Losartan-E3174/ losartan-M6 [periplasm] | several | - | - | -
LST4EXPtex: Losartan-E3174/ losartan-M6 diffusion extracellular to periplasm | Losartan-E3174/ losartan-M6 [extracellular space] <=> Losartan-E3174/ losartan-M6 [periplasm] | several | - | - | -
LSTN1GLUCtex: Losartan-N1-glucuronide diffusion extracellular to periplasm | Losartan-N1-glucuronide [extracellular space] <=> Losartan-N1-glucuronide [periplasm] | several | - | - | -
LSTN1GLUCt2pp: Glucuronate transport in via proton symport Losartan-N1-glucuronide, periplasmatic | proton [periplasm] + Losartan-N1-glucuronide [periplasm] => proton [cytosol] + Losartan-N1-glucuronide [cytosol] | several | - | - | -
LSTNM4tex: Losartan-M4 (glucuronide derivative) diffusion extracellular to periplasm | Losartan-M4 (glucuronide derivative) [extracellular space] <=> Losartan-M4 (glucuronide derivative) [periplasm] | several | - | - | -
LSTNM4t2pp: Glucuronate transport in via proton symport Losartan-M4 (glucuronide derivative), periplasmatic | proton [periplasm] + Losartan-M4 (glucuronide derivative) [periplasm] => proton [cytosol] + Losartan-M4 (glucuronide derivative) [cytosol] | several | - | - | -
LSTNM7tex: Losartan-N2-glucuronide / Losartan-M7 diffusion extracellular to periplasm | Losartan-N2-glucuronide / Losartan-M7 [extracellular space] <=> Losartan-N2-glucuronide / Losartan-M7 [periplasm] | several | - | - | -
LSTNM7t2pp: Glucuronate transport in via proton symport Losartan-N2-glucuronide / Losartan-M7, periplasmatic | proton [periplasm] + Losartan-N2-glucuronide / Losartan-M7 [periplasm] => proton [cytosol] + Losartan-N2-glucuronide / Losartan-M7 [cytosol] | several | - | - | -
LSTNtepp: beta-glucuronidase reaction product export Losartan, periplasmatic | Losartan [cytosol] => Losartan [periplasm] | several | - | - | -
LSTNtex: Losartan diffusion extracellular to periplasm | Losartan [extracellular space] <=> Losartan [periplasm] | several | - | - | -
MALTHXtex: Maltohexaose diffusion extracellular to periplasm | Maltohexaose [extracellular space] <=> Maltohexaose [periplasm] | several | - | - | -
MALTHXabcpp: maltohexaose transport via ABC system, periplasmatic | ATP [cytosol] + Water [cytosol] + Maltohexaose [periplasm] => ADP [cytosol] + proton [cytosol] + Maltohexaose [cytosol] + hydrogenphosphate [cytosol] | several | - | - | -
MALTTRtex: maltotriose diffusion extracellular to periplasm | maltotriose [extracellular space] <=> maltotriose [periplasm] | several | - | - | -
MALTTRabcpp: Maltotriose transport via ABC system, periplasmatic | ATP [cytosol] + Water [cytosol] + maltotriose [periplasm] => ADP [cytosol] + proton [cytosol] + maltotriose [cytosol] + hydrogenphosphate [cytosol] | several | 3.6.3 | - | -
MALTtex: Maltose diffusion extracellular to periplasm | Maltose [extracellular space] <=> Maltose [periplasm] | several | - | - | -
MALTabcpp: maltose transport via ABC system, periplasmatic | ATP [cytosol] + Water [cytosol] + Maltose [periplasm] => ADP [cytosol] + proton [cytosol] + Maltose [cytosol] + hydrogenphosphate [cytosol] | several | 3.6.3.19 | - | -
MALTptspp: maltose transport via PEP:Pyr PTS, periplasmatic | Maltose [periplasm] + Phosphoenolpyruvate [cytosol] => Maltose 6-phosphate [cytosol] + Pyruvate [cytosol] | several | - | - | -
MAL_Ltex: (S)-malate(2-) diffusion extracellular to periplasm | L-malate [extracellular space] <=> L-malate [periplasm] | several | - | - | -
MALt2_2pp: Malate transport via proton symport (2 H), periplasmatic | 2 proton [periplasm] + L-malate [periplasm] => 2 proton [cytosol] + L-malate [cytosol] | several | - | - | -
MALt2rpp: L-malate reversible transport via proton symport, periplasmatic | proton [periplasm] + L-malate [periplasm] <=> proton [cytosol] + L-malate [cytosol] | several | - | - | -
MAN6Ptex: D-Mannose 6-phosphate diffusion extracellular to periplasm | D-Mannose 6-phosphate [extracellular space] <=> D-Mannose 6-phosphate [periplasm] | several | - | - | -
MAN6Pt6_2pp: Mannose-6-phosphate transport via phosphate antiport, periplasmatic | D-Mannose 6-phosphate [periplasm] + 2 hydrogenphosphate [cytosol] => D-Mannose 6-phosphate [cytosol] + 2 hydrogenphosphate [periplasm] | several | - | - | -
MANTRtex: mannotriose (beta-1,4) diffusion extracellular to periplasm | mannotriose (beta-1,4) [extracellular space] <=> mannotriose (beta-1,4) [periplasm] | several | - | - | -
MANTRabcpp: mannotriose transport via ABC transporter, periplasmatic | ATP [cytosol] + Water [cytosol] + mannotriose (beta-1,4) [periplasm] => ADP [cytosol] + proton [cytosol] + mannotriose (beta-1,4) [cytosol] + hydrogenphosphate [cytosol] | several | - | - | -
MANtex: D-Mannose diffusion extracellular to periplasm | D-Mannose [extracellular space] <=> D-Mannose [periplasm] | several | - | - | -
MANabcpp: mannose transport via ABC transporter, periplasmatic | ATP [cytosol] + Water [cytosol] + D-Mannose [periplasm] => ADP [cytosol] + proton [cytosol] + D-Mannose [cytosol] + hydrogenphosphate [cytosol] | several | - | - | -
MANptspp: D-mannose transport via PEP:Pyr PTS, periplasmatic | D-Mannose [periplasm] + Phosphoenolpyruvate [cytosol] => D-Mannose 6-phosphate [cytosol] + Pyruvate [cytosol] | several | - | - | -
MDZGLCtex: Midazolam-Glucuronide diffusion extracellular to periplasm | Midazolam-Glucuronide [extracellular space] <=> Midazolam-Glucuronide [periplasm] | several | - | - | -
MDZGLCt2pp: Glucuronate transport in via proton symport Midazolam-glucuronide, periplasmatic | proton [periplasm] + Midazolam-Glucuronide [periplasm] => proton [cytosol] + Midazolam-Glucuronide [cytosol] | several | - | - | -
MDZ_GLCtex: Midazolam Glucuronide diffusion extracellular to periplasm | Midazolam Glucuronide [extracellular space] <=> Midazolam Glucuronide [periplasm] | several | - | - | -
MDZ_GLCt2pp: Glucuronate transport in via proton symport Midazolam Glucuronide, periplasmatic | proton [periplasm] + Midazolam Glucuronide [periplasm] => proton [cytosol] + Midazolam Glucuronide [cytosol] | several | - | - | -
MDZtepp: beta-glucuronidase reaction product export Midazolam, periplasmatic | Midazolam [cytosol] => Midazolam [periplasm] | several | - | - | -
MDZtex: Midazolam diffusion extracellular to periplasm | Midazolam [extracellular space] <=> Midazolam [periplasm] | several | - | - | -
MELIBtex: Melibiose diffusion extracellular to periplasm | Melibiose [extracellular space] <=> Melibiose [periplasm] | several | - | - | -
MELIBt2rpp: Melibiose transport in via symport, reversible, periplasmatic | proton [periplasm] + Melibiose [periplasm] <=> proton [cytosol] + Melibiose [cytosol] | several | - | - | -
MEOHtex: methanol diffusion extracellular to periplasm | methanol [extracellular space] <=> methanol [periplasm] | several | - | - | -
MEOHt2pp: Methanol Diffusion, periplasmatic | methanol [periplasm] <=> methanol [cytosol] | several | - | - | -
METALAtex: L-methionyl-L-alanine diffusion extracellular to periplasm | L-methionyl-L-alanine [extracellular space] <=> L-methionyl-L-alanine [periplasm] | several | - | - | -
METALAabcpp: L-methionyl-L-alanine transport via ABC system, periplasmatic | ATP [cytosol] + Water [cytosol] + L-methionyl-L-alanine [periplasm] => ADP [cytosol] + proton [cytosol] + L-methionyl-L-alanine [cytosol] + hydrogenphosphate [cytosol] | several | - | - | -
METSOX_R_Ltex: L-methionine-R-sulfoxide diffusion extracellular to periplasm | L-methionine-R-sulfoxide [extracellular space] <=> L-methionine-R-sulfoxide [periplasm] | several | - | - | -
METSOX2abcpp: L-methionine R-oxide transport via ABC system, periplasmatic | ATP [cytosol] + Water [cytosol] + L-methionine-R-sulfoxide [periplasm] => ADP [cytosol] + proton [cytosol] + L-methionine-R-sulfoxide [cytosol] + hydrogenphosphate [cytosol] | several | - | - | -
METSOX_S_Ltex: L-Methionine Sulfoxide diffusion extracellular to periplasm | L-Methionine Sulfoxide [extracellular space] <=> L-Methionine Sulfoxide [periplasm] | several | - | - | -
METSOX1abcpp: L-methionine S-oxide transport via ABC system, periplasmatic | ATP [cytosol] + Water [cytosol] + L-Methionine Sulfoxide [periplasm] => ADP [cytosol] + proton [cytosol] + L-Methionine Sulfoxide [cytosol] + hydrogenphosphate [cytosol] | several | - | - | -
MET_Dtex: D-Methionine diffusion extracellular to periplasm | D-Methionine [extracellular space] <=> D-Methionine [periplasm] | several | - | - | -
METDabcpp: D-methionine transport via ABC system, periplasmatic | ATP [cytosol] + Water [cytosol] + D-Methionine [periplasm] => ADP [cytosol] + proton [cytosol] + D-Methionine [cytosol] + hydrogenphosphate [cytosol] | several | - | - | -
MET_Ltex: L-methionine diffusion extracellular to periplasm | L-methionine [extracellular space] <=> L-methionine [periplasm] | several | - | - | -
MG2tex: magnesium diffusion extracellular to periplasm | magnesium [extracellular space] <=> magnesium [periplasm] | several | - | - | -
MG2abcpp: magnesium transport via ABC system, periplasmatic | ATP [cytosol] + Water [cytosol] + magnesium [periplasm] => ADP [cytosol] + proton [cytosol] + magnesium [cytosol] + hydrogenphosphate [cytosol] | several | - | - | -
MGt5pp: magnesium transport in/out via permease (no H+), periplasmatic | magnesium [cytosol] <=> magnesium [periplasm] | several | - | - | -
MISO_GLCtex: Misonidazole Glucuronide diffusion extracellular to periplasm | Misonidazole Glucuronide [extracellular space] <=> Misonidazole Glucuronide [periplasm] | several | - | - | -
MISO_GLCt2pp: Glucuronate transport in via proton symport Misonidazole Glucuronide, periplasmatic | proton [periplasm] + Misonidazole Glucuronide [periplasm] => proton [cytosol] + Misonidazole Glucuronide [cytosol] | several | - | - | -
MISOtepp: beta-glucuronidase reaction product export Misonidazole, periplasmatic | Misonidazole [cytosol] => Misonidazole [periplasm] | several | - | - | -
MISOtex: Misonidazole diffusion extracellular to periplasm | Misonidazole [extracellular space] <=> Misonidazole [periplasm] | several | - | - | -
MK8tpp: Menaquinone Secretion/ Uptake (Menaquinone 8), periplasmatic | Menaquinone 8 [cytosol] <=> Menaquinone 8 [periplasm] | several | - | - | -
MQN8tex: Menaquinone 8 diffusion extracellular to periplasm | Menaquinone 8 [extracellular space] <=> Menaquinone 8 [periplasm] | several | - | - | -
MN2tex: Mn2+ diffusion extracellular to periplasm | Mn2+ [extracellular space] <=> Mn2+ [periplasm] | several | - | - | -